Sulfur relay system - Burkholderia pseudomallei 1026b
KEGG pathway bpz04122
Organism: Burkholderia pseudomallei 1026b (Prokaryotes > Bacteria > Betaproteobacteria > Burkholderia)
Derived from the reference map by orthology, which does not show that the pathway is active here.
Only part of this genome's gene assignments is listed here.
Class: Genetic Information Processing > Folding, sorting and degradation

Ubiquitin and ubiquitin-like proteins (Ubls) are signalling messengers that control many cellular functions, such as cell proliferation, apoptosis, and DNA repair. It is suggested that Ub-protein modification evolved from prokaryotic sulfurtransfer systems. Molybdenum cofactor (Moco) and thiamin are sulfur-containing cofactors whose biosynthesis includes a key sulfur transfer step that uses unique sulfur carrier proteins, MoaD and ThiS. Ubiquitin, MoaD, and ThiS are all structurally related proteins whose C-termini are activated through adenylation by homologous E1-like enzymes. s2T biosynthesis may share similar chemistry with Moco and thiamin synthesis. In Saccharomyces cerevisiae, Urm1 and Uba4 function as part of a ubl protein conjugation system, though they have sequence homology to bacterial sulfur-transfer enzymes and the ability to function in sulfur transfer.

Interactions and regulation (reference wiring, genes placed by orthology)
* iscS/BP1026B_II2283 [iscS] activates BP1026B_II1893 [TST].
* moaD binds BP1026B_I3065 [moeB].
* moaD activates moaE.
* iscS/BP1026B_II2283 [iscS] activates BP1026B_I3065 [moeB].

Genes
* mnmA (BP1026B_I0422): tRNA-specific 2-thiouridylase MnmA [K00566; EC 2.8.1.13]
* BP1026B_II1893: rhodanese domain-containing protein [K01011; EC 2.8.1.1, 2.8.1.2]
* thiS (BP1026B_I3382): sulfur carrier protein [K03154]
* moaE (BP1026B_I1415): molybdopterin converting factor, subunit 2 [K03635; EC 2.8.1.12]
* moaD (BP1026B_I1414): sulfur-carrier protein [K03636]
* moaC (BP1026B_I2764): molybdenum cofactor biosynthesis protein MoaC [K03637; EC 4.6.1.17]
* moaA (BP1026B_I0862): molybdenum cofactor biosynthesis protein A [K03639; EC 4.1.99.22]
* mogA (BP1026B_I0831): molybdenum cofactor biosynthesis protein MogA [K03831; EC 2.7.7.75]
* iscS (BP1026B_I1041): cysteine desulfurase [K04487; EC 2.8.1.7]
* BP1026B_II2283: cysteine desulfurase [K04487; EC 2.8.1.7]
* BP1026B_I3065: molybdopterin biosynthesis protein MoeB [K21029; EC 2.7.7.80]
